kegg:Benzoate degradation in Pseudomonas putida KT2440
Subsystem of Pseudomonas putida KT2440 merged with RP_model_1_4 (brsynth/rptools), a genome-scale metabolic model of Pseudomonas putida KT2440. It holds 18 reactions and 30 genes.

1. R2460D271, EC 4.2.1.150, 4.2.1.17, 4.2.1.55
   H2O + (2E)-butenoyl-CoA <-> (3S)-hydroxybutanoyl-CoA  (cytoplasm)
   Genes: FADB_PSEPK or Q88KS2_PSEPK
   Rhea 26558, 26559; KEGG R03026; MetaNetX MNXR97883

2. R43732CB3_1, EC 2.3.1.9
   CoA + acetoacetyl-CoA -> 2 acetyl-CoA  (cytoplasm)
   Genes: FADA_PSEPK or Q88KS4_PSEPK
   Rhea 21036, 21037; KEGG R00238; MetaNetX MNXR95194

3. R43732CB3_2, EC 2.3.1.9
   CoA + acetoacetyl-CoA <-> 2 acetyl-CoA  (cytoplasm)
   Genes: Q88L84_PSEPK
   Rhea 21036, 21037; KEGG R00238; MetaNetX MNXR95194

4. R60B0BE3, EC 1.2.1.10
   CoA + acetaldehyde + NAD(+) <-> H(+) + NADH + acetyl-CoA  (cytoplasm)
   Genes: pWW0_093
   Rhea 23288, 23289; KEGG R00228; MetaNetX MNXR95210

5. R4825A25E, EC 1.14.12.10
   H(+) + NADH + benzoate + O2 -> (1R,6S)-1,6-dihydroxycyclohexa-2,4-diene-1-carboxylate + NAD(+)  (cytoplasm)
   Genes: (Q88I38_PSEPK and Q88I39_PSEPK and Q88I40_PSEPK) or (pWW0_100 and pWW0_101 and pWW0_102)
   Rhea 12633, 12634; KEGG R05621; MetaNetX MNXR96359

6. RA166E429, EC 1.3.1.25
   (1R,6S)-1,6-dihydroxycyclohexa-2,4-diene-1-carboxylate + NAD(+) -> NADH + CO2 + catechol  (cytoplasm)
   Genes: Q88I37_PSEPK or pWW0_099
   Rhea 11560, 11561; KEGG R00813; MetaNetX MNXR96366

7. R869372A1, EC 1.13.11.2
   catechol + O2 -> H(+) + (2Z,4E)-2-hydroxy-6-oxohexa-2,4-dienoate  (cytoplasm)
   Genes: pWW0_097
   Rhea 17337, 17338; KEGG R00816; MetaNetX MNXR96456

8. RA3649C8D, EC 1.2.1.85
   (2Z,4E)-2-hydroxy-6-oxohexa-2,4-dienoate + H2O + NAD(+) -> 2 H(+) + NADH + (2Z,4E)-2-hydroxyhexa-2,4-dienedioate  (cytoplasm)
   Genes: pWW0_096
   Rhea 34219, 34220; KEGG R02762; MetaNetX MNXR126712

9. R6F49BE98, EC 5.3.2.6
   (2Z,4E)-2-hydroxyhexa-2,4-dienedioate <-> (Z)-5-oxohex-2-enedioate  (cytoplasm)
   Genes: pWW0_090
   Rhea 32211, 32212; KEGG R03966; MetaNetX MNXR126540

10. RA81641DE, EC 1.13.11.1
   catechol + O2 -> 2 H(+) + cis,cis-muconate  (cytoplasm)
   Genes: Q88GK8_PSEPK or Q88I35_PSEPK
   Rhea 23852, 23853; KEGG R00817; MetaNetX MNXR96458

11. R4F62645C, EC 1.14.13.2, 1.14.13.33
   H(+) + 4-hydroxybenzoate + O2 + NADPH -> H2O + 3,4-dihydroxybenzoate + NADP(+)  (cytoplasm)
   Genes: Q88H28_PSEPK
   Rhea 19477, 19478; KEGG R01298; MetaNetX MNXR95009

12. RBC807C86, EC 1.13.11.3
   3,4-dihydroxybenzoate + O2 -> 2 H(+) + 3-carboxy-cis,cis-muconate  (cytoplasm)
   Genes: Q88E12_PSEPK and Q88E13_PSEPK
   Rhea 10084, 10085; KEGG R01631; MetaNetX MNXR102399

13. RF7405A4, EC 5.5.1.2
   H(+) + 3-carboxy-cis,cis-muconate -> 2-(carboxymethyl)-5-oxo-2,5-dihydro-2-furoate  (cytoplasm)
   Genes: Q88N37_PSEPK
   Rhea 23656, 23657; KEGG R03307; MetaNetX MNXR101765

14. R3D7A20E4, EC 4.1.1.44
   H(+) + 2-(carboxymethyl)-5-oxo-2,5-dihydro-2-furoate -> CO2 + (4,5-dihydro-5-oxofuran-2-yl)-acetate  (cytoplasm)
   Genes: Q88N35_PSEPK
   KEGG R03470; MetaNetX MNXR94999

15. R8918A789, EC 3.1.1.24
   H2O + (4,5-dihydro-5-oxofuran-2-yl)-acetate -> H(+) + 3-oxoadipate  (cytoplasm)
   Genes: Q88N36_PSEPK
   Rhea 10184, 10185; KEGG R02991; MetaNetX MNXR102247

16. RF09BEF23, EC 2.8.3.6
   3-oxoadipate + succinyl-CoA -> 3-oxoadipyl-CoA + succinate  (cytoplasm)
   Genes: PCAJ_PSEPK and Q88FX5_PSEPK
   Rhea 12048, 12049; KEGG R02990; MetaNetX MNXR94940

17. R7F3F9CD7, EC 2.3.1.16, 2.3.1.174
   CoA + 3-oxoadipyl-CoA -> acetyl-CoA + succinyl-CoA  (cytoplasm)
   Genes: Q88HS3_PSEPK or Q88N39_PSEPK
   Rhea 19481, 19482; KEGG R00829; MetaNetX MNXR94967

18. RD7F35508, EC 4.1.2.n4, 4.1.3.39
   4-hydroxy-2-oxopentanoate -> pyruvate + acetaldehyde  (cytoplasm)
   Genes: pWW0_092
   KEGG R00750; MetaNetX MNXR100679